Transport, Inner Membrane in Dactylococcopsis salina PCC 8305
Subsystem of KBase model GCF_000317615.1, a genome-scale metabolic model of Dactylococcopsis salina PCC 8305. It holds 11 reactions and 16 genes.
The model file names no subsystems; reactions are grouped by the subsystem or pathway that their identifiers have in BiGG, VMH, KEGG or MetaCyc, so a group may be only a fragment of its pathway.

1. Na+/glutamate symport
   L-Glutamate [extracellular space] + Na+ [extracellular space] <=> L-Glutamate [cytosol] + Na+ [cytosol]
   Genes: DACSA_RS06300

2. nonpolar-amino-acid-transporting ATPase, EC 3.6.3.22
   H2O [cytosol] + ATP [cytosol] + L-Leucine [extracellular space] => ADP [cytosol] + Phosphate [cytosol] + H+ [cytosol] + L-Leucine [cytosol]
   Genes: DACSA_RS09345 or (DACSA_RS05180 and DACSA_RS08545) or DACSA_RS12165 or DACSA_RS12170 or DACSA_RS02250

3. spermidine transport via ABC system, EC 3.6.3.31
   H2O [cytosol] + ATP [cytosol] + Spermidine [extracellular space] => ADP [cytosol] + Phosphate [cytosol] + H+ [cytosol] + Spermidine [cytosol]
   Genes: DACSA_RS02490 and DACSA_RS15055

4. putrescine transport via ABC system, EC 3.6.3.31
   H2O [cytosol] + ATP [cytosol] + Putrescine [extracellular space] => ADP [cytosol] + Phosphate [cytosol] + H+ [cytosol] + Putrescine [cytosol]
   Genes: DACSA_RS02490 and DACSA_RS15055

5. ATP phosphohydrolase (disaccharide-importing), EC 3.6.3.18
   H2O [cytosol] + ATP [cytosol] + Amylotriose [extracellular space] => ADP [cytosol] + Phosphate [cytosol] + H+ [cytosol] + Amylotriose [cytosol]
   Genes: DACSA_RS08595 and DACSA_RS08590 and DACSA_RS08580 and DACSA_RS08585

6. Maltose-ABC transport, EC 3.6.3.18, 3.6.3.19, 3.A.1.1.-
   H2O [cytosol] + ATP [cytosol] + Maltose [extracellular space] => ADP [cytosol] + Phosphate [cytosol] + H+ [cytosol] + Maltose [cytosol]
   Genes: DACSA_RS08580 or (DACSA_RS08595 and DACSA_RS08590 and DACSA_RS08585)

7. Glycine betaine transport via ABC system, EC 3.A.1.12.-
   H2O [cytosol] + ATP [cytosol] + BET [extracellular space] => ADP [cytosol] + Phosphate [cytosol] + H+ [cytosol] + BET [cytosol]
   Genes: DACSA_RS15670 or (DACSA_RS10615 and DACSA_RS08720)

8. nonpolar-amino-acid-transporting ATPase, EC 3.6.3.22
   H2O [cytosol] + ATP [cytosol] + L-Proline [extracellular space] => ADP [cytosol] + Phosphate [cytosol] + H+ [cytosol] + L-Proline [cytosol]
   Genes: DACSA_RS15670 or (DACSA_RS10615 and DACSA_RS08720)

9. maltohexaose transport via ABC system
   H2O [cytosol] + ATP [cytosol] + Maltohexaose [extracellular space] => ADP [cytosol] + Phosphate [cytosol] + H+ [cytosol] + Maltohexaose [cytosol]
   Genes: DACSA_RS08590 or DACSA_RS08585 or DACSA_RS08580 or DACSA_RS08595

10. nonpolar-amino-acid-transporting ATPase, EC 3.6.3.22
   H2O [cytosol] + ATP [cytosol] + L-Isoleucine [extracellular space] => ADP [cytosol] + Phosphate [cytosol] + H+ [cytosol] + L-Isoleucine [cytosol]
   Genes: DACSA_RS09345 or (DACSA_RS05180 and DACSA_RS08545) or DACSA_RS12165 or DACSA_RS12170 or DACSA_RS02250

11. nonpolar-amino-acid-transporting ATPase, EC 3.6.3.22
   H2O [cytosol] + ATP [cytosol] + L-Valine [extracellular space] => ADP [cytosol] + Phosphate [cytosol] + H+ [cytosol] + L-Valine [cytosol]
   Genes: DACSA_RS09345 or (DACSA_RS05180 and DACSA_RS08545) or DACSA_RS12165 or DACSA_RS12170 or DACSA_RS02250

Genes: DACSA_RS06300, DACSA_RS09345, DACSA_RS05180, DACSA_RS08545, DACSA_RS12165, DACSA_RS12170, DACSA_RS02250, DACSA_RS02490, DACSA_RS15055, DACSA_RS08595, DACSA_RS08590, DACSA_RS08580, DACSA_RS08585, DACSA_RS15670, DACSA_RS10615, DACSA_RS08720